2702.488 (emmamglass/bacterialvaginosis_interactions): Galactose metabolism
Organism: Gardnerella vaginalis
14 reactions and 16 genes.
The model file names no subsystems; reactions are grouped by the subsystem or pathway that their identifiers have in BiGG, VMH, KEGG or MetaCyc, so a group may be only a fragment of its pathway.
The model names genes by KEGG entries, such as lrs:PX52LOC_03356. These are probably homologs, not this organism's own genes.

- beta-Lactose + H2O <-> beta D-Galactose + ALPHA-D-GLUCOSE in the cytosol. Lactose galactohydrolase (EC 3.2.1.108), encoded by lrs:PX52LOC_03356 or alus:STSP2_02529 or tit:Thit_0052 or gvh:HMPREF9231_1385.
- Melibiose + H2O <-> alpha-D-Galactose + ALPHA-D-GLUCOSE in the cytosol. Melibiose Galactohydrolase (EC 3.2.1.22), encoded by bcor:BCOR_0138.
- Melitose + H2O <-> Sucrose + alpha-D-Galactose in the cytosol. R06070 (EC 3.2.1.-, 3.2.1.22), encoded by bcor:BCOR_0138.
- H2O + Sucrose <-> D-Fructose + ALPHA-D-GLUCOSE in the cytosol. Sucrose Alpha-Glucohydrolase (EC 3.2.1.10, 3.2.1.20, 3.2.1.26), encoded by ane:AN27039_2097 or bfr:BF1397 or gwc:GWCH70_0704 or gvg:HMPREF0421_20204.
- Stachyose + H2O <-> Melitose + alpha-D-Galactose in the cytosol. R03634 (EC 3.2.1.22), encoded by bcor:BCOR_0138.
- UDP-glucose <-> UDP-galactose in the cytosol. 4-epimerase (EC 5.1.3.2), encoded by gvg:HMPREF0421_21174 or con:TQ29_09885.
- UDP-galactose <-> UDP-D-galacto-1,4-furanose in the cytosol. UDP-D-galactopyranose furanomutase (EC 5.4.99.9), encoded by gvg:HMPREF0421_20414 or lacy:A4V08_23345.
- D-Galactose 1-phosphate + UDP-glucose <-> UDP-galactose + Glucose-1-phosphate in the cytosol. UDPglucose:alpha-D-galactose-1-phosphate uridylyltransferase (EC 2.7.7.12), encoded by gvg:HMPREF0421_21183 or gvg:HMPREF0421_21097.
- Manninotriose + H2O <-> Galactose + Melibiose in the cytosol. Manninotriose Galactohydrolase (EC 3.2.1.22), encoded by bcor:BCOR_0138.
- Galactosylglycerol + H2O <-> Glycerol + Galactose in the cytosol. Galactosylglycerol Galactohydrolase (EC 3.2.1.22), encoded by bcor:BCOR_0138.
- Melibiitol + H2O <-> Sorbitol + Galactose in the cytosol. Melibiitol Galactohydrolase (EC 3.2.1.22), encoded by bcor:BCOR_0138.
- Epimelibiose + H2O <-> D-Mannose + Galactose in the cytosol. Epimelibiose Galactohydrolase (EC 3.2.1.22), encoded by bcor:BCOR_0138.
- Galactinol + H2O <-> Galactose + L-Inositol in the cytosol. 3-O-Alpha-D-Galactosyl-1D-Myo-Inositol Galactohydrolase (EC 3.2.1.22), encoded by bcor:BCOR_0138.
- ATP + Galactose <-> ADP + H+ + D-Galactose 1-phosphate in the cytosol. ATP:D-galactose 1-phosphotransferase (EC 2.7.1.6), encoded by gvg:HMPREF0421_21182.